Nucleotide interconversion in Eubacterium siraeum DSM 15702
Subsystem of AGORA2 Eubacterium siraeum DSM 15702, a genome-scale metabolic model of Eubacterium siraeum DSM 15702, version 2.01. It holds 38 reactions and 20 genes.

- AMP + ATP ⇌ 2 ADP in the cytosol. Adenylate Kinase (EC 2.7.4.3), encoded by 428128.7.773_17.peg.
- AMP + dTTP ⇌ ADP + dTDP in the cytosol. adenylate kinase (dTTP), encoded by 428128.7.773_17.peg.
- AMP + GTP ⇌ ADP + GDP in the cytosol. Adentylate Kinase (GTP) (EC 2.7.4.10, 2.7.4.4), encoded by 428128.7.773_17.peg.
- ADPribose + H2O → AMP + 2 H+ + alpha-D-Ribose 5-phosphate in the cytosol. ADPribose Diphosphatase (EC 3.6.1.13), encoded by 428128.7.peg.1162.
- L-aspartate + GTP + IMP → N6-(1,2-Dicarboxyethyl)-AMP + GDP + 2 H+ + phosphate in the cytosol. Adenylosuccinate Synthase (EC 6.3.4.4), encoded by 428128.7.363.peg.
- H2O + adenosine 3,5-bismonophosphate(4-) → AMP + phosphate in the cytosol. 3, 5-Bisphosphate Nucleotidase (EC 3.1.3.7, 3.1.3.97), no gene assigned.
- ATP + Ammonium + UTP → ADP + CTP + 2 H+ + phosphate in the cytosol. CTP Synthase (NH3) (EC 6.3.4.2), encoded by 428128.7.peg.1081.
- AMP + CTP ⇌ ADP + CDP in the cytosol. adenylate kinase (CTP), encoded by 428128.7.773_17.peg.
- ATP + CMP ⇌ ADP + CDP in the cytosol. Cytidylate Kinase (CMP) (EC 2.7.4.14, 2.7.4.25), encoded by 428128.7.peg.1232 or 428128.7.peg.1379 or 428128.7.peg.1903.
- CTP + Reduced thioredoxin → dCTP + H2O + Oxidized thioredoxin in the cytosol. ribonucleoside-triphosphate reductase (CTP) (EC 1.17.4.2), encoded by 428128.7.peg.2331 or 428128.7.peg.547.
- AMP + dCTP ⇌ ADP + dCDP in the cytosol. adenylate kinase (dCTP), encoded by 428128.7.773_17.peg.
- ATP + dCMP ⇌ ADP + dCDP in the cytosol. Cytidylate Kinase (dCMP) (EC 2.7.4.13, 2.7.4.14, 2.7.4.25), encoded by 428128.7.peg.1232 or 428128.7.peg.1379 or 428128.7.peg.1903.
- ATP + Cytidine → ADP + CMP + H+ in the cytosol. ATPcytidine 5-Phosphotransferase (EC 2.7.1.213, 2.7.1.48), encoded by 428128.7.peg.1960.
- Cytidine + GTP → CMP + GDP + H+ in the cytosol. cytidine kinase (GTP) (EC 2.7.1.213, 2.7.1.48), encoded by 428128.7.peg.1960.
- Cytidine + ITP(3-) → CMP + H+ + IDP(3-) in the cytosol. ITPcytidine 5-phosphotransferase (EC 2.7.4.14), encoded by 428128.7.peg.1232 or 428128.7.peg.1379 or 428128.7.peg.1903.
- Cytidine + UTP → CMP + H+ + UDP in the cytosol. UTPcytidine 5-phosphotransferase (EC 2.7.1.48), encoded by 428128.7.peg.1960.
- ATP + dGMP ⇌ ADP + dGDP in the cytosol. Deoxyguanylate Kinase (dGMP:ATP) (EC 2.7.4.12, 2.7.4.13, 2.7.4.8), encoded by 428128.7.peg.1758.
- AMP + dGTP ⇌ ADP + dGDP in the cytosol. adenylate kinase (dGTP), encoded by 428128.7.773_17.peg.
- Deoxyuridine + phosphate ⇌ 2-Deoxy-D-ribose 1-phosphate + uracil in the cytosol. Deoxyuridine Phosphorylase (EC 2.4.2.1, 2.4.2.2, 2.4.2.3, 2.4.2.4), encoded by 428128.7.peg.1571 or 428128.7.peg.1907.
- H2O + IMP + NAD+ → H+ + NADH + Xanthosine 5-phosphate in the cytosol. IMP Dehydrogenase (EC 1.1.1.205), encoded by 428128.7.2181_19.peg.
- ATP + L-glutamine + H2O + Xanthosine 5-phosphate → AMP + L-glutamate + GMP + 2 H+ + Diphosphate in the cytosol. GMP Synthase (EC 6.3.5.2), encoded by 428128.7.1360_17.peg.
- ATP + GMP ⇌ ADP + GDP in the cytosol. Guanylate Kinase (GMP:ATP) (EC 2.7.4.8), encoded by 428128.7.peg.1758.
- dATP + GMP ⇌ dADP + GDP in the cytosol. guanylate kinase (GMPdATP) (EC 2.7.4.8), encoded by 428128.7.peg.1758.
- AMP + dATP ⇌ ADP + dADP in the cytosol. adenylate kinase (dATP), encoded by 428128.7.773_17.peg.
- ATP + dAMP(2-) ⇌ ADP + dADP in the cytosol. ATP:AMP Phosphotransferase Ec:2.7.4.11, encoded by 428128.7.peg.773.
- Adenosine + phosphate ⇌ Adenine + alpha-D-Ribose 1-phosphate in the cytosol. Purine-Nucleoside Phosphorylase (Adenosine) (EC 2.4.2.1), encoded by 428128.7.peg.1571 or 428128.7.peg.1907.
- phosphate + xanthosine ⇌ alpha-D-Ribose 1-phosphate + Xanthine in the cytosol. Purine-Nucleoside Phosphorylase (Xanthosine) (EC 2.4.2.-, 2.4.2.1), encoded by 428128.7.peg.1571 or 428128.7.peg.1907.
- ATP + Reduced thioredoxin → dATP + H2O + Oxidized thioredoxin in the cytosol. ribonucleoside-triphosphate reductase (ATP) (EC 1.17.4.2), encoded by 428128.7.peg.2331 or 428128.7.peg.547.
- GTP + Reduced thioredoxin → dGTP + H2O + Oxidized thioredoxin in the cytosol. ribonucleoside-triphosphate reductase (GTP) (EC 1.17.4.2), encoded by 428128.7.peg.2331 or 428128.7.peg.547.
- dGTP + H2O → Deoxyguanosine + triphosphate(5-) in the cytosol. Nucleoside triphosphate tripolyhydrolase (EC 3.1.5.1), encoded by 428128.7.peg.318.
- AMP + triphosphate(5-) ⇌ ADP + Diphosphate in the cytosol. adenylate kinase (Inorganic triphosphate) (EC 2.7.4.3), encoded by 428128.7.peg.773.
- Reduced thioredoxin + UTP → dUTP + H2O + Oxidized thioredoxin in the cytosol. ribonucleoside-triphosphate reductase (UTP) (EC 1.17.4.2), encoded by 428128.7.peg.2331 or 428128.7.peg.547.
- AMP + dUTP ⇌ ADP + dUDP in the cytosol. adenylate kinase (dUTP), encoded by 428128.7.773_17.peg.
- ATP + dUMP ⇌ ADP + dUDP in the cytosol. ATP:dUMP Phosphotransferase (EC 3.2.1.18), encoded by 428128.7.peg.1263.
- dUMP + 5,10-Methylenetetrahydrofolate → 7,8-Dihydrofolate + dTMP in the cytosol. Thymidylate Synthase (EC 2.1.1.45), encoded by 428128.7.1947_20.peg.
- ATP + dTMP → ADP + dTDP in the cytosol. DTMP Kinase (EC 2.7.4.12, 2.7.4.13, 2.7.4.9), encoded by 428128.7.peg.292.
- ATP + UMP ⇌ ADP + UDP in the cytosol. UMP Kinase (EC 2.7.4.14, 2.7.4.22, 2.7.4.4), encoded by 428128.7.peg.1263.
- AMP + UTP ⇌ ADP + UDP in the cytosol. Uridine triphosphate:AMP phosphotransferase (EC 2.7.4.10), encoded by 428128.7.773_17.peg.